# Nucleotide metabolism - Gordonia insulae
KEGG pathway gom01232
Organism: Gordonia insulae (Prokaryotes > Bacteria > Actinomycetota > Gordonia)
Projected from a reference pathway through KEGG orthologs, so not all of it need apply to this organism.
Class: Pathway map

Deoxyribonucleotide biosynthesis, ADP/GDP/CDP/UDP => dATP/dGTP/dCTP/dUTP (module M00053, complete in this genome)
(1) ADP => dADP. dADP + Thioredoxin disulfide + H2O <=> Thioredoxin + ADP (R02017, EC 1.17.4.1). Catalysed by ribonucleoside-diphosphate reductase alpha chain: nrdE (D7316_05400); ribonucleoside-diphosphate reductase beta chain: nrdB (D7316_02984), nrdF2 (D7316_05401).
(2) dADP <=> dATP. ATP + dADP <=> ADP + dATP (R01137, EC 2.7.4.6). Catalysed by nucleoside-diphosphate kinase: ndkA (D7316_00570).
(3) New starting compound: GDP => dGDP. dGDP + Thioredoxin disulfide + H2O <=> GDP + Thioredoxin (R02019, EC 1.17.4.1). Catalysed by ribonucleoside-diphosphate reductase alpha chain: nrdE; ribonucleoside-diphosphate reductase beta chain: nrdB, nrdF2.
(4) dGDP <=> dGTP. ATP + dGDP <=> ADP + dGTP (R01857, EC 2.7.4.6). Catalysed by nucleoside-diphosphate kinase: ndkA.
(5) New starting compound: CDP => dCDP. dCDP + Thioredoxin disulfide + H2O <=> Thioredoxin + CDP (R02024, EC 1.17.4.1). Catalysed by ribonucleoside-diphosphate reductase alpha chain: nrdE; ribonucleoside-diphosphate reductase beta chain: nrdB, nrdF2.
(6) dCDP <=> dCTP. ATP + dCDP <=> ADP + dCTP (R02326, EC 2.7.4.6). Catalysed by nucleoside-diphosphate kinase: ndkA.
(7) New starting compound: UDP <=> dUDP. dUDP + Thioredoxin disulfide + H2O <=> Thioredoxin + UDP (R02018, EC 1.17.4.1). Catalysed by ribonucleoside-diphosphate reductase alpha chain: nrdE; ribonucleoside-diphosphate reductase beta chain: nrdB, nrdF2.
(8) dUDP <=> dUTP. ATP + dUDP <=> ADP + dUTP (R02331, EC 2.7.4.6). Catalysed by nucleoside-diphosphate kinase: ndkA.

Pyrimidine deoxyribonucleotide biosynthesis, UDP => dTTP (module M00938, complete in this genome)
(1) UDP <=> dUDP. Reaction R02018 (nrdE, nrdB, nrdF2), as in step 7 of module M00053.
(2) dUDP <=> dUTP. Reaction R02331 (ndkA), as in step 8 of module M00053.
(3) dUTP => dUMP. dUTP + H2O <=> dUMP + Diphosphate (R02100, EC 3.6.1.23). Catalysed by dUTP diphosphatase: dut (D7316_00772).
(4) dUMP => dTMP. dUMP + 5,10-Methylenetetrahydrofolate <=> Dihydrofolate + dTMP (R02101, EC 2.1.1.45). Catalysed by thymidylate synthase: thyA (D7316_00698). Alternatively: 5,10-Methylenetetrahydrofolate + dUMP + NADPH + H+ <=> Tetrahydrofolate + dTMP + NADP+ (R06613, EC 2.1.1.148). Catalysed by thymidylate synthase (FAD): thyX (D7316_00708).
(5) dTMP => dTDP. ATP + dTMP <=> ADP + dTDP (R02094, EC 2.7.4.9). Catalysed by dTMP kinase: tmk (D7316_05063).
(6) dTDP <=> dTTP. ATP + dTDP <=> ADP + dTTP (R02093, EC 2.7.4.6). Catalysed by nucleoside-diphosphate kinase: ndkA.

Guanine ribonucleotide biosynthesis, IMP => GDP,GTP (module M00050, complete in this genome)
(1) IMP => Xanthosine 5'-phosphate. IMP + NAD+ + H2O <=> Xanthosine 5'-phosphate + NADH + H+ (R01130, EC 1.1.1.205). Catalysed by IMP dehydrogenase: D7316_01530, guaB_2 (D7316_01531).
(2) Xanthosine 5'-phosphate => GMP. ATP + Xanthosine 5'-phosphate + Ammonia <=> AMP + Diphosphate + GMP (R01230, EC 6.3.5.2). Catalysed by GMP synthase (glutamine-hydrolysing): guaA_2 (D7316_01526). Alternatively: ATP + Xanthosine 5'-phosphate + L-Glutamine + H2O <=> AMP + Diphosphate + GMP + L-Glutamate (R01231, EC 6.3.5.2). Catalysed by GMP synthase (glutamine-hydrolysing): guaA_2.
(3) GMP <=> GDP. ATP + GMP <=> ADP + GDP (R00332, EC 2.7.4.8). Catalysed by guanylate kinase: gmk (D7316_00869).
(4) GDP <=> GTP. ATP + GDP <=> ADP + GTP (R00330, EC 2.7.4.6). Catalysed by nucleoside-diphosphate kinase: ndkA.

Pyrimidine ribonucleotide biosynthesis, UMP => UDP/UTP,CDP/CTP (module M00052, complete in this genome)
(1) UMP <=> UDP. ATP + UMP <=> ADP + UDP (R00158, EC 2.7.4.22). Catalysed by uridylate kinase: pyrH (D7316_00628).
(2) UDP <=> UTP. ATP + UDP <=> ADP + UTP (R00156, EC 2.7.4.6). Catalysed by nucleoside-diphosphate kinase: ndkA.
(3) UTP => CTP. ATP + UTP + Ammonia <=> ADP + Orthophosphate + CTP (R00571, EC 6.3.4.2). Catalysed by CTP synthase: pyrG (D7316_01309). Alternatively: ATP + UTP + L-Glutamine + H2O <=> ADP + Orthophosphate + CTP + L-Glutamate (R00573, EC 6.3.4.2). Catalysed by CTP synthase: pyrG.
(4) CTP <=> CDP. ATP + CDP <=> ADP + CTP (R00570, EC 2.7.4.6). Catalysed by nucleoside-diphosphate kinase: ndkA.

Adenine ribonucleotide degradation, AMP => Urate (module M00958, complete in this genome)
(1) AMP => IMP. Reaction R00181. No gene is listed for this step.
(2) IMP => Inosine. IMP + H2O <=> Inosine + Orthophosphate (R01126, EC 3.1.3.5). Catalysed by 5'-nucleotidase: nagD_2 (D7316_02906).
(3) From the substrate of step 1: AMP => Adenosine. AMP + H2O <=> Adenosine + Orthophosphate (R00183, EC 3.1.3.5). Catalysed by 5'-nucleotidase: nagD_2.
(4) Adenosine => Inosine. Adenosine + H2O <=> Inosine + Ammonia (R01560, EC 3.5.4.4). Catalysed by adenosine deaminase: add (D7316_01479); purine-nucleoside/S-methyl-5'-thioadenosine phosphorylase / adenosine deaminase: D7316_00279.
(5) Inosine <=> Hypoxanthine. Inosine + Orthophosphate <=> Hypoxanthine + alpha-D-Ribose 1-phosphate (R01863, EC 2.4.2.1). Catalysed by purine-nucleoside phosphorylase: punA (D7316_01472); purine-nucleoside/S-methyl-5'-thioadenosine phosphorylase / adenosine deaminase: D7316_00279.
(6) Hypoxanthine => Xanthine. Hypoxanthine + NAD+ + H2O <=> Xanthine + NADH + H+ (R01768, EC 1.17.1.4). Catalysed by xanthine dehydrogenase YagR molybdenum-binding subunit: yagR (D7316_03249); xanthine dehydrogenase YagS FAD-binding subunit: yagS (D7316_03248); xanthine dehydrogenase YagT iron-sulfur-binding subunit: yagT (D7316_03247).
(7) Xanthine => Urate. Xanthine + NAD+ + H2O <=> Urate + NADH + H+ (R02103, EC 1.17.1.4). Catalysed by xanthine dehydrogenase YagR molybdenum-binding subunit: yagR; xanthine dehydrogenase YagS FAD-binding subunit: yagS; xanthine dehydrogenase YagT iron-sulfur-binding subunit: yagT.

Adenine ribonucleotide biosynthesis, IMP => ADP,ATP (module M00049, complete in this genome)
(1) IMP => N6-(1,2-Dicarboxyethyl)-AMP. GTP + IMP + L-Aspartate <=> GDP + Orthophosphate + N6-(1,2-Dicarboxyethyl)-AMP (R01135, EC 6.3.4.4). Catalysed by adenylosuccinate synthase: purA (D7316_04440).
(2) N6-(1,2-Dicarboxyethyl)-AMP => AMP. N6-(1,2-Dicarboxyethyl)-AMP <=> Fumarate + AMP (R01083, EC 4.3.2.2). Catalysed by adenylosuccinate lyase: purB (D7316_02669).
(3) AMP <=> ADP. ATP + AMP <=> 2 ADP (R00127, EC 2.7.4.3). Catalysed by adenylate kinase: adk (D7316_05017).
(4) ADP <=> ATP. ATP + NDP <=> ADP + Nucleoside triphosphate (R00331, EC 2.7.4.6). Catalysed by nucleoside-diphosphate kinase: ndkA.

Guanine ribonucleotide degradation, GMP => Urate (module M00959, complete in this genome)
(1) GMP => Guanosine. GMP + H2O <=> Guanosine + Orthophosphate (R01227, EC 3.1.3.5). Catalysed by 5'-nucleotidase: nagD_2.
(2) Guanosine <=> Guanine. Guanosine + Orthophosphate <=> Guanine + alpha-D-Ribose 1-phosphate (R02147, EC 2.4.2.1). Catalysed by purine-nucleoside phosphorylase: punA; purine-nucleoside/S-methyl-5'-thioadenosine phosphorylase / adenosine deaminase: D7316_00279.
(3) Guanine => Xanthine. Guanine + H2O <=> Xanthine + Ammonia (R01676, EC 3.5.4.3). Catalysed by guanine deaminase: guaD_2 (D7316_04134).
(4) Xanthine => Urate. Reaction R02103 (yagR, yagS, yagT), as in step 7 of module M00958.

Further reactions
  Adenine <=> AMP. AMP + Diphosphate <=> Adenine + 5-Phospho-alpha-D-ribose 1-diphosphate (R00190, EC 2.4.2.7). Catalysed by adenine phosphoribosyltransferase: apt (D7316_00832).
  Adenine => Hypoxanthine. Adenine + H2O <=> Hypoxanthine + Ammonia (R01244, EC 3.5.4.2). Catalysed by adenine deaminase: D7316_01494.
  Hypoxanthine => IMP. IMP + Diphosphate <=> Hypoxanthine + 5-Phospho-alpha-D-ribose 1-diphosphate (R01132, EC 2.4.2.8). Catalysed by hypoxanthine phosphoribosyltransferase: hpt (D7316_04469).
  GMP => IMP. IMP + Ammonia + NADP+ <=> GMP + NADPH + H+ (R01134, EC 1.7.1.7). Catalysed by GMP reductase: guaB1 (D7316_01245).
  dGTP => Deoxyguanosine. dGTP + H2O <=> Deoxyguanosine + Triphosphate (R01856, EC 3.1.5.1). Catalysed by dGTPase: dgt (D7316_00128).
  dGMP => Deoxyguanosine. dGMP + H2O <=> Deoxyguanosine + Orthophosphate (R01968, EC 3.1.3.5). Catalysed by 5'-nucleotidase: nagD_2.
  Deoxyguanosine <=> Guanine. Deoxyguanosine + Orthophosphate <=> Guanine + 2-Deoxy-D-ribose 1-phosphate (R01969, EC 2.4.2.1). Catalysed by purine-nucleoside phosphorylase: punA.
  Guanine => GMP. GMP + Diphosphate <=> Guanine + 5-Phospho-alpha-D-ribose 1-diphosphate (R01229, EC 2.4.2.8). Catalysed by hypoxanthine phosphoribosyltransferase: hpt.
  dGMP <=> dGDP. ATP + dGMP <=> ADP + dGDP (R02090, EC 2.7.4.8). Catalysed by guanylate kinase: gmk.
  Cytosine => Uracil. Cytosine + H2O <=> Uracil + Ammonia (R00974, EC 3.5.4.1). Catalysed by cytosine/creatinine deaminase: codA_1 (D7316_01141); cytosine/creatinine deaminase: tadA_2 (D7316_05299).
  Uracil => UMP. UMP + Diphosphate <=> Uracil + 5-Phospho-alpha-D-ribose 1-diphosphate (R00966, EC 2.4.2.9). Catalysed by uracil phosphoribosyltransferase: upp_1 (D7316_01199), upp_2 (D7316_01475); pyrimidine operon attenuation protein / uracil phosphoribosyltransferase: pyrR (D7316_00858).
  UMP => Uridine. UMP + H2O <=> Uridine + Orthophosphate (R00963, EC 3.1.3.5). Catalysed by 5'-nucleotidase: nagD_2.
  CMP => Cytidine. CMP + H2O <=> Cytidine + Orthophosphate (R00511, EC 3.1.3.5). Catalysed by 5'-nucleotidase: nagD_2.
  CMP <=> CDP. ATP + CMP <=> ADP + CDP (R00512, EC 2.7.4.25). Catalysed by CMP/dCMP kinase: cmk_1 (D7316_01302).
  Cytidine => Uridine. Cytidine + H2O <=> Uridine + Ammonia (R01878, EC 3.5.4.5). Catalysed by cytidine deaminase: cdd (D7316_01481).
  dUMP => dUDP. ATP + dUMP <=> ADP + dUDP (R02098, EC 2.7.4.9). Catalysed by dTMP kinase: tmk.
  dUMP => Deoxyuridine. dUMP + H2O <=> Deoxyuridine + Orthophosphate (R02102, EC 3.1.3.5). Catalysed by 5'-nucleotidase: nagD_2.
  Deoxyuridine => dUMP. ATP + Deoxyuridine <=> ADP + dUMP (R02099, EC 2.7.1.21). Catalysed by thymidine kinase: tdk (D7316_00486).
  dCMP => Deoxycytidine. dCMP + H2O <=> Deoxycytidine + Orthophosphate (R01664, EC 3.1.3.5). Catalysed by 5'-nucleotidase: nagD_2.
  dCMP <=> dCDP. ATP + dCMP <=> ADP + dCDP (R01665, EC 2.7.4.25). Catalysed by CMP/dCMP kinase: cmk_1.
  Deoxycytidine => Deoxyuridine. Deoxycytidine + H2O <=> Deoxyuridine + Ammonia (R02485, EC 3.5.4.5). Catalysed by cytidine deaminase: cdd.
  dCTP => dUTP. dCTP + H2O <=> dUTP + Ammonia (R02325, EC 3.5.4.13). Catalysed by dCTP deaminase: dcd (D7316_04179).
  dTMP => Thymidine. dTMP + H2O <=> Thymidine + Orthophosphate (R01569, EC 3.1.3.5). Catalysed by 5'-nucleotidase: nagD_2.
  Thymidine => dTMP. ATP + Thymidine <=> ADP + dTMP (R01567, EC 2.7.1.21). Catalysed by thymidine kinase: tdk.
  Thymidine <=> Thymine. Thymidine + Orthophosphate <=> Thymine + 2-Deoxy-D-ribose 1-phosphate (R01570, EC 2.4.2.4). Catalysed by thymidine phosphorylase: deoA (D7316_01480).
  dTTP => dTMP. dTTP + H2O <=> dTMP + Diphosphate (R11323, EC 3.6.1.9, 3.6.1.-). Catalysed by nucleoside triphosphate diphosphatase: mazG (D7316_01688); nucleoside triphosphate pyrophosphatase: D7316_01428.
  Inosine => Hypoxanthine. Inosine + H2O <=> Hypoxanthine + D-Ribose (R01770, EC 3.2.2.1). Catalysed by purine nucleosidase: rihA (D7316_00967).
  Adenosine <=> AMP. ATP + Adenosine <=> ADP + AMP (R00185, EC 2.7.1.20). Catalysed by adenosine kinase: adoK (D7316_00225).
  Adenosine => Adenine. Adenosine + H2O <=> Adenine + D-Ribose (R01245, EC 3.2.2.1). Catalysed by purine nucleosidase: rihA.
  Adenosine <=> Adenine. Adenosine + Orthophosphate <=> Adenine + alpha-D-Ribose 1-phosphate (R01561, EC 2.4.2.1). Catalysed by purine-nucleoside phosphorylase: punA; purine-nucleoside/S-methyl-5'-thioadenosine phosphorylase / adenosine deaminase: D7316_00279.
  Xanthine => Xanthosine 5'-phosphate. Xanthosine 5'-phosphate + Diphosphate <=> Xanthine + 5-Phospho-alpha-D-ribose 1-diphosphate (R02142, EC 2.4.2.8). Catalysed by hypoxanthine phosphoribosyltransferase: hpt.
  Xanthosine 5'-phosphate => Xanthosine. Xanthosine 5'-phosphate + H2O <=> Xanthosine + Orthophosphate (R02719, EC 3.1.3.5). Catalysed by 5'-nucleotidase: nagD_2.
  Xanthosine => Xanthine. Xanthosine + H2O <=> Xanthine + D-Ribose (R02143, EC 3.2.2.1). Catalysed by purine nucleosidase: rihA.
  Xanthosine <=> Xanthine. Xanthosine + Orthophosphate <=> Xanthine + alpha-D-Ribose 1-phosphate (R02297, EC 2.4.2.1). Catalysed by purine-nucleoside phosphorylase: punA.
  ATP => AMP. ATP + H2O <=> AMP + Diphosphate (R00087, EC 3.6.1.9). Catalysed by nucleoside triphosphate diphosphatase: mazG.
  GTP => GMP. GTP + H2O <=> GMP + Diphosphate (R00426, EC 3.6.1.9). Catalysed by nucleoside triphosphate diphosphatase: mazG.
  UTP => UMP. UTP + H2O <=> UMP + Diphosphate (R00662, EC 3.6.1.9, 3.6.1.-). Catalysed by nucleoside triphosphate diphosphatase: mazG; nucleoside triphosphate pyrophosphatase: D7316_01428.
  CTP => CMP. CTP + H2O <=> CMP + Diphosphate (R00515, EC 3.6.1.9, 3.6.1.-). Catalysed by nucleoside triphosphate diphosphatase: mazG; nucleoside triphosphate pyrophosphatase: D7316_01428.
  Guanosine => Guanine. Guanosine + H2O <=> Guanine + D-Ribose (R01677, EC 3.2.2.1). Catalysed by purine nucleosidase: rihA.
  XTP => Xanthosine 5'-phosphate. XTP + H2O <=> Xanthosine 5'-phosphate + Diphosphate (R02720, EC 3.6.1.66). Catalysed by XTP/dITP diphosphohydrolase: D7316_00481.
  dIDP <=> dITP. ATP + dIDP <=> ADP + dITP (R03530, EC 2.7.4.6). Catalysed by nucleoside-diphosphate kinase: ndkA.
  dITP => 2'-Deoxyinosine 5'-phosphate. dITP + H2O <=> 2'-Deoxyinosine 5'-phosphate + Diphosphate (R03531, EC 3.6.1.66). Catalysed by XTP/dITP diphosphohydrolase: D7316_00481.
  2'-Deoxyinosine 5'-phosphate => Deoxyinosine. 2'-Deoxyinosine 5'-phosphate + H2O <=> Deoxyinosine + Orthophosphate (R12958, EC 3.1.3.5). Catalysed by 5'-nucleotidase: nagD_2.
  Deoxyinosine <=> Hypoxanthine. Deoxyinosine + Orthophosphate <=> Hypoxanthine + 2-Deoxy-D-ribose 1-phosphate (R02748, EC 2.4.2.1). Catalysed by purine-nucleoside phosphorylase: punA.
  IDP <=> ITP. ATP + IDP <=> ADP + ITP (R00722, EC 2.7.4.6). Catalysed by nucleoside-diphosphate kinase: ndkA.
  dAMP <=> dADP. ATP + dAMP <=> ADP + dADP (R01547, EC 2.7.4.3). Catalysed by adenylate kinase: adk.
  dAMP => Deoxyadenosine. dAMP + H2O <=> Deoxyadenosine + Orthophosphate (R02088, EC 3.1.3.5). Catalysed by 5'-nucleotidase: nagD_2.
  Deoxyadenosine => Deoxyinosine. Deoxyadenosine + H2O <=> Deoxyinosine + Ammonia (R02556, EC 3.5.4.4). Catalysed by adenosine deaminase: add.
  Deoxyadenosine <=> Adenine. Deoxyadenosine + Orthophosphate <=> Adenine + 2-Deoxy-D-ribose 1-phosphate (R02557, EC 2.4.2.1). Catalysed by purine-nucleoside phosphorylase: punA.

Modules complete in this genome
  Adenine ribonucleotide biosynthesis, IMP => ADP,ATP (M00049)
  Guanine ribonucleotide biosynthesis, IMP => GDP,GTP (M00050)
  Pyrimidine ribonucleotide biosynthesis, UMP => UDP/UTP,CDP/CTP (M00052)
  Deoxyribonucleotide biosynthesis, ADP/GDP/CDP/UDP => dATP/dGTP/dCTP/dUTP (M00053)
  Pyrimidine deoxyribonucleotide biosynthesis, UDP => dTTP (M00938)
  Guanine ribonucleotide degradation, GMP => Urate (M00959)
  Adenine ribonucleotide degradation, AMP => Urate (M00958)
